Cardiolipin Biosynthesis CL(10:0/i-13:0/20:0/24:0) (PW182463)

Organism: Homo sapiens
Category: Metabolic

Summary:
Cardiolipin (CL) is an important component of the inner mitochondrial membrane where it constitutes about 20% of the total lipid composition. It is essential for the optimal function of numerous enzymes that are involved in mitochondrial energy metabolism (Wikipedia). Cardiolipin biosynthesis occurs mainly in the mitochondria, but there also exists an alternative synthesis route for CDP-diacylglycerol that takes place in the endoplasmic reticulum. This second route may supplement this pathway. All membrane-localized enzymes are coloured dark green in the image. First, dihydroxyacetone phosphate (or glycerone phosphate) from glycolysis is used by the cytosolic enzyme glycerol-3-phosphate dehydrogenase [NAD(+)] to synthesize sn-glycerol 3-phosphate. Second, the mitochondrial outer membrane enzyme glycerol-3-phosphate acyltransferase esterifies an acyl-group to the sn-1 position of sn-glycerol 3-phosphate to form 1-acyl-sn-glycerol 3-phosphate (lysophosphatidic acid or LPA). Third, the enzyme 1-acyl-sn-glycerol-3-phosphate acyltransferase converts LPA into phosphatidic acid (PA or 1,2-diacyl-sn-glycerol 3-phosphate) by esterifying an acyl-group to the sn-2 position of the glycerol backbone. PA is then transferred to the inner mitochondrial membrane to continue cardiolipin synthesis. Fourth, magnesium-dependent phosphatidate cytidylyltransferase catalyzes the conversion of PA into CDP-diacylglycerol. Fifth, CDP-diacylglycerol--glycerol-3-phosphate 3-phosphatidyltransferase synthesizes phosphatidylglycerophosphate (PGP). Sixth, phosphatidylglycerophosphatase and protein-tyrosine phosphatase dephosphorylates PGP to form phosphatidylglycerol (PG). Last, cardiolipin synthase catalyzes the synthesis of cardiolipin by transferring a phosphatidyl group from a second CDP-diacylglycerol to PG. It requires a divalent metal cation cofactor.

Reactions among these elements:
1. Dihydroxyacetone phosphate + NADH => Glycerol 3-phosphate + NAD; catalyst: Glycerol-3-phosphate dehydrogenase [NAD(+)], cytoplasmic (GPD1)
2. Decanoyl-CoA + Glycerol 3-phosphate => Coenzyme A + LysoPA(10:0/0:0); catalyst: Glycerol-3-phosphate acyltransferase (GPAM), glycerol-3-phosphate acyltransferase
3. LysoPA(10:0/0:0) + Isotridecanoyl-CoA => Coenzyme A + PA(10:0/i-13:0); catalyst: 1-Acyl-sn-glycerol-3-phosphate acyltransferase epsilon

Proteins:
Glycerol-3-phosphate dehydrogenase [NAD(+)], cytoplasmic (GPD1, P21695); 1-Acyl-sn-glycerol-3-phosphate acyltransferase epsilon (AGPAT5, Q9NUQ2); Phosphatidate cytidylyltransferase 2 (CDS2, O95674); CDP-diacylglycerol--glycerol-3-phosphate 3-phosphatidyltransferase, mitochondrial (PGS1, Q32NB8); Phosphatidylglycerophosphatase and protein-tyrosine phosphatase 1 (PTPMT1, Q8WUK0); Cardiolipin synthase (CRLS1, Q9UJA2); Glycerol-3-phosphate acyltransferase

Genes in the diagram:
GPAM

Metabolites:
CDP-DG(20:0/24:0); Coenzyme A; Cytidine monophosphate; Cytidine triphosphate; Decanoyl-CoA; Dihydroxyacetone phosphate; Glycerol 3-phosphate; Hydrogen Ion; Isotridecanoyl-CoA; LysoPA(10:0/0:0); NAD; NADH; PA(10:0/i-13:0); PG(16:0/16:0); Phosphate; Pyrophosphate; Water

References:
PMID 16678169, PMID 21173190, PMID 22409430, PMID 18238778, PMID 16460752